Nicotinate and nicotinamide metabolism in an organism or community that the file does not name
Subsystem of nanno_CCMP537_no_underscores (svooss/iSO1949_N_oceanica-GEM), a genome-scale metabolic model of an organism or community that the file does not name. It holds 7 reactions and 4 genes.

1. ATP:NAD+ 2'-phosphotransferase (AN2PT)
   ATP + NAD+ → ADP + H+ + NADP+  (cytoplasm)
   Genes: NSV4U002168.m.17937 or NSV4U008740.m.27348

2. deamido-NAD+:L-glutamine amido-ligase (AMP-forming) (DNGAL)
   ATP + Deamino-NAD+ + L-Glutamine + H2O → AMP + L-Glutamate + H+ + NAD+ + Diphosphate  (cytoplasm)
   Genes: evm.model.NODE_1733_length_47506_cov_33.330063.13

3. deamido-NAD+:L-glutamine amido-ligase (AMP-forming), chloroplast (DNGALh), EC 6.3.5.1
   ATP + Deamino-NAD+ + L-Glutamine + H2O → AMP + L-Glutamate + 2 H+ + NAD+ + Diphosphate  (H)
   Genes: evm.model.NODE_1733_length_47506_cov_33.330063.13

4. NADP+ 2'-phosphohydrolase (N2PH)
   NAD+ + Phosphate → H2O + NADP+  (cytoplasm)

5. deamido-NAD+:ammonia ligase (AMP-forming) (NADS1), EC 6.3.1.5, 6.3.5.1
   ATP + Deamino-NAD+ + Ammonium → AMP + H+ + NAD+ + Diphosphate  (cytoplasm)
   Genes: evm.model.NODE_1733_length_47506_cov_33.330063.13

6. NADPH:NAD+ oxidoreductase (NNOR), EC 1.6.1.1, 1.6.1.2, 1.6.1.3
   NAD+ + NADPH ⇌ NADH + NADP+  (mitochondrion)
   Genes: evm.model.NODE_5504_length_161644_cov_33.203144.48

7. nicotinate D-ribonucleotide synthase (ATP) (NRS)
   ATP + Nicotinate D-ribonucleoside → ADP + H+ + Nicotinate D-ribonucleotide  (cytoplasm)

Genes: NSV4U002168.m.17937, NSV4U008740.m.27348, evm.model.NODE_1733_length_47506_cov_33.330063.13, evm.model.NODE_5504_length_161644_cov_33.203144.48